L-arginine degradation II (AST pathway) in Pseudomonas putida KT2440
Subsystem of RA10 (SystemsBioinformatics/pub-data), a genome-scale metabolic model of Pseudomonas putida KT2440. It holds 5 reactions and 7 genes.

1. arginine succinyltransferase;arginine N-succinyltransferase, EC 2.3.1.109
   L-arginine + succinyl-CoA => CoA + N2-succinyl-L-arginine + H+  (system)
   Genes: PP_4479 or PP_4480

2. N-succinylarginine dihydrolase, EC 3.5.3.23
   N2-succinyl-L-arginine + 2 H+ + 2 H2O => 2 ammonium + CO2 + N2-succinyl-L-ornithine  (system)
   Genes: PP_4477

3. succinylornithine transaminase, EC 2.6.1.81
   2-oxoglutarate + N2-succinyl-L-ornithine <=> N2-succinyl-L-glutamate 5-semialdehyde + L-glutamate  (system)
   Genes: PP_0372 or PP_4481

4. succinylglutamate semialdehyde dehydrogenase, EC 1.2.1.71
   N2-succinyl-L-glutamate 5-semialdehyde + NAD+ + H2O => N2-succinylglutamate + NADH + 2 H+  (system)
   Genes: PP_4478

5. succinylglutamate desuccinylase, EC 3.5.1.96
   N2-succinylglutamate + H2O => L-glutamate + succinate  (system)
   Genes: PP_4475